Organism: Bos taurus
Category: Metabolic

Summary
A triglyceride (TG, triacylglycerol, TAG, or triacylglyceride) is an ester derived from glycerol and three fatty acids. Triglycerides are the main constituents of body fat in humans and other animals, as well as vegetable fat. They are also present in the blood to enable the bidirectional transference of adipose fat and blood glucose from the liver, and are a major component of human skin oils (Wikipedia). De novo biosynthesis of triglycerides is also known as the phosphatidic acid pathway, and it is mainly associated with the liver and adipose tissue. All membrane-localized enzymes are coloured dark green in the image. First, dihydroxyacetone phosphate (or glycerone phosphate) from glycolysis is used by the cytosolic enzyme glycerol-3-phosphate dehydrogenase [NAD(+)] to synthesize sn-glycerol 3-phosphate. Second, the mitochondrial outer membrane enzyme glycerol-3-phosphate acyltransferase esterifies an acyl-group to the sn-1 position of sn-glycerol 3-phosphate to form 1-acyl-sn-glycerol 3-phosphate (lysophosphatidic acid or LPA). The next three steps are localized to the endoplasmic reticulum membrane. The enzyme 1-acyl-sn-glycerol-3-phosphate acyltransferase converts LPA into phosphatidic acid (1,2-diacyl-sn-glycerol 3-phosphate) by esterifying an acyl-group to the sn-2 position of the glycerol backbone. Next, magnesium-dependent phosphatidate phosphatase catalyzes the conversion of phosphatidic acid into diacylglycerol. Last, the enzyme diacylglycerol O-acyltransferase synthesizes triacylglycerol from diacylglycerol and a fatty acyl-CoA.

Reactions and transport
1. NADH + Dihydroxyacetone phosphate + Hydrogen Ion => NAD + Glycerol 3-phosphate; catalysed by Glycerol-3-phosphate dehydrogenase [NAD(+)], cytoplasmic (GPD1)
2. Linoleoyl-CoA + Glycerol 3-phosphate => Coenzyme A + LPA(18:2(9Z,12Z)/0:0); catalysed by Dihydroxyacetone phosphate acyltransferase (GNPAT)
3. Transport: LPA(18:2(9Z,12Z)/0:0) [Mitochondrial Outer Membrane] => LPA(18:2(9Z,12Z)/0:0) [Endoplasmic Reticulum Membrane]
4. LPA(18:2(9Z,12Z)/0:0) + Meadoyl-CoA => Coenzyme A + PA(18:2(9Z,12Z)/20:3(5Z,8Z,11Z)); catalysed by 1-acyl-sn-glycerol-3-phosphate acyltransferase alpha (AGPAT1)
5. Water + PA(18:2(9Z,12Z)/20:3(5Z,8Z,11Z)) => Phosphate + DG(18:2(9Z,12Z)/20:3(5Z,8Z,11Z)/0:0); catalysed by Lipin 1 (LPIN1)
6. Osbondoyl-CoA + DG(18:2(9Z,12Z)/20:3(5Z,8Z,11Z)/0:0) => Coenzyme A + TG(18:2(9Z,12Z)/20:3(5Z,8Z,11Z)/22:5(4Z,7Z,10Z,13Z,16Z)); catalysed by Diacylglycerol O-acyltransferase 1 (DGAT1)

Linked pathways
Glycolysis via Dihydroxyacetone phosphate

Proteins
Glycerol-3-phosphate dehydrogenase [NAD(+)], cytoplasmic (GPD1, Q5EA88); Dihydroxyacetone phosphate acyltransferase (GNPAT, A4IF87); Lipin 1 (LPIN1, E1BPE8); Diacylglycerol O-acyltransferase 1 (DGAT1, Q8MK44); 1-acyl-sn-glycerol-3-phosphate acyltransferase alpha (AGPAT1, Q95JH2)

Metabolites
Coenzyme A; DG(18:2(9Z,12Z)/20:3(5Z,8Z,11Z)/0:0); Dihydroxyacetone phosphate; Glycerol 3-phosphate; Hydrogen Ion; LPA(18:2(9Z,12Z)/0:0); Linoleoyl-CoA; Meadoyl-CoA; NAD; NADH; Osbondoyl-CoA; PA(18:2(9Z,12Z)/20:3(5Z,8Z,11Z)); Phosphate; TG(18:2(9Z,12Z)/20:3(5Z,8Z,11Z)/22:5(4Z,7Z,10Z,13Z,16Z)); Water

Pathway: De Novo Triacylglycerol Biosynthesis TG(18:2(9Z,12Z)/20:3(5Z,8Z,11Z)/22:5(4Z,7Z,10Z,13Z,16Z)) (SMP0075515, PW076531)